Galactose metabolism in Lacticaseibacillus rhamnosus
Subsystem of Lactobacillus rhamnosus strain Lrh27 (Tjmoutinho/Lactobacillus), a genome-scale metabolic model of Lacticaseibacillus rhamnosus. It holds 16 reactions and 32 genes.
The model file names no subsystems; reactions are grouped by the subsystem or pathway that their identifiers have in BiGG, VMH, KEGG or MetaCyc, so a group may be only a fragment of its pathway.

reaction | equation | compartment | EC | gene rule | PMID
rxn02173_c: D-Galactonate hydro-lyase | D-Galactonate => H2O + 2-Dehydro-3-deoxy-D-galactonate | cytosol | 4.2.1.6 | 47715_._159_._peg_._2592 or 47715_._159_._peg_._2592 | -
rxn00214_c: UDPglucose 4-epimerase | UDP-glucose <=> UDP-galactose | cytosol | 5.1.3.2 | 47715_._159_._peg_._2151 or 47715_._159_._peg_._2867 | -
rxn00355_c: UTP:alpha-D-galactose-1-phosphate uridylyltransferase | UTP + D-Galactose 1-phosphate <=> PPi + UDP-galactose | cytosol | 2.7.7.10 | 47715_._159_._peg_._2150 | -
rxn02596_c: a-galactosidase (stachyose) | H2O + Stachyose => Galactose + Melitose | cytosol | 3.2.1.22 | 47715_._159_._peg_._164 or 47715_._159_._peg_._1932 or 47715_._159_._peg_._2438 or 47715_._159_._peg_._3089 | -
rxn00817_c: melibiose galactohydrolase | H2O + Melibiose <=> D-Glucose + Galactose | cytosol | 3.2.1.22 | 47715_._159_._peg_._164 or 47715_._159_._peg_._1932 or 47715_._159_._peg_._2438 or 47715_._159_._peg_._3089 | -
rxn00808_c: ATP:D-galactose 1-phosphotransferase | ATP + Galactose <=> ADP + H+ + D-Galactose 1-phosphate | cytosol | 2.7.1.6 | 47715_._159_._peg_._2152 or 47715_._159_._peg_._3092 | -
rxn00818_c: Raffinose galactohydrolase | H2O + Melitose => Sucrose + Galactose | cytosol | 3.2.1.22 | 47715_._159_._peg_._164 or 47715_._159_._peg_._1932 or 47715_._159_._peg_._2438 or 47715_._159_._peg_._3089 | -
rxn00575_c: sucrose glucohydrolase | H2O + Sucrose => D-Glucose + D-Fructose | cytosol | 3.2.1.10, 3.2.1.20, 3.2.1.48 | 47715_._159_._peg_._2671 or (47715_._159_._peg_._2603 or 47715_._159_._peg_._3072 or 47715_._159_._peg_._935) or (47715_._159_._peg_._2584 or 47715_._159_._peg_._2945 or 47715_._159_._peg_._464) | -
rxn02332_c: Lactose 6-phosphate 6-phosphogalactohydrolase | H2O + Lactose-6-phosphate => beta-D-Glucose + 6-Phospho-D-galactose | cytosol | 3.2.1.85 | 47715_._159_._peg_._1195 or 47715_._159_._peg_._2154 or 47715_._159_._peg_._3112 | -
rxn02318_c: D-Galactose 6-phosphate ketol-isomerase | 6-Phospho-D-galactose <=> D-Tagatose 6-phosphate | cytosol | 5.3.1.26 | 47715_._159_._peg_._2135 or 47715_._159_._peg_._2136 | -
rxn02316_c: UTP:D-Tagatose 6-phosphate 1-phosphotransferase | UTP + D-Tagatose 6-phosphate <=> UDP + H+ + D-Tagatose 1,6-biphosphate | cytosol | 2.7.1.11 | 47715_._159_._peg_._2277 | -
rxn02315_c: CTP:D-Tagatose 6-phosphate 1-phosphotransferase | CTP + D-Tagatose 6-phosphate <=> H+ + CDP + D-Tagatose 1,6-biphosphate | cytosol | 2.7.1.11 | 47715_._159_._peg_._2277 | -
rxn02314_c: ATP:D-tagatose-6-phosphate 1-phosphotransferase | ATP + D-Tagatose 6-phosphate <=> ADP + H+ + D-Tagatose 1,6-biphosphate | cytosol | 2.7.1.11, 2.7.1.144, 2.7.1.56 | ((47715_._159_._peg_._1180 or 47715_._159_._peg_._2138 or 47715_._159_._peg_._2579) and 47715_._159_._peg_._347) or 47715_._159_._peg_._332 or 47715_._159_._peg_._2277 or (47715_._159_._peg_._2152 or 47715_._159_._peg_._3092) | -
rxn02317_c: ITP:D-Tagatose 6-phosphate 1-phosphotransferase | ITP + D-Tagatose 6-phosphate <=> H+ + IDP + D-Tagatose 1,6-biphosphate | cytosol | 2.7.1.11 | 47715_._159_._peg_._2277 | -
rxn00787_c: D-tagatose 1,6-bisphosphate D-glyceraldehyde-3-phosphate-lyase (glycerone-phosphate-forming) | D-Tagatose 1,6-biphosphate <=> Glycerone-phosphate + Glyceraldehyde3-phosphate | cytosol | 4.1.2.40 | 47715_._159_._peg_._1614 or 47715_._159_._peg_._2137 or 47715_._159_._peg_._474 or 47715_._159_._peg_._479 | -
rxn03838_c: rxn03838 | H2O + Manninotriose => Galactose + Melibiose | cytosol | 3.2.1.22 | 47715_._159_._peg_._164 or 47715_._159_._peg_._1932 or 47715_._159_._peg_._2438 or 47715_._159_._peg_._3089 | -

Genes: 47715_._159_._peg_._2277, 47715_._159_._peg_._1180, 47715_._159_._peg_._2138, 47715_._159_._peg_._2579, 47715_._159_._peg_._347, 47715_._159_._peg_._332, 47715_._159_._peg_._2152, 47715_._159_._peg_._3092, 47715_._159_._peg_._2592, 47715_._159_._peg_._2151, 47715_._159_._peg_._2867, 47715_._159_._peg_._1614, 47715_._159_._peg_._2137, 47715_._159_._peg_._474, 47715_._159_._peg_._479, 47715_._159_._peg_._2671, 47715_._159_._peg_._2603, 47715_._159_._peg_._3072, 47715_._159_._peg_._935, 47715_._159_._peg_._2584, 47715_._159_._peg_._2945, 47715_._159_._peg_._464, 47715_._159_._peg_._2135, 47715_._159_._peg_._2136, 47715_._159_._peg_._164, 47715_._159_._peg_._1932, 47715_._159_._peg_._2438, 47715_._159_._peg_._3089, 47715_._159_._peg_._2150, 47715_._159_._peg_._1195, 47715_._159_._peg_._2154, 47715_._159_._peg_._3112